Cardiolipin Biosynthesis CL(8:0/i-13:0/i-13:0/a-21:0) (SMP0432918)

Organism: Mus musculus
Category: Metabolite Pathway / Metabolic

Description
Cardiolipin (CL) is an important component of the inner mitochondrial membrane where it constitutes about 20% of the total lipid composition. It is essential for the optimal function of numerous enzymes that are involved in mitochondrial energy metabolism (Wikipedia). Cardiolipin biosynthesis occurs mainly in the mitochondria, but there also exists an alternative synthesis route for CDP-diacylglycerol that takes place in the endoplasmic reticulum. This second route may supplement this pathway. All membrane-localized enzymes are coloured dark green in the image. First, dihydroxyacetone phosphate (or glycerone phosphate) from glycolysis is used by the cytosolic enzyme glycerol-3-phosphate dehydrogenase [NAD(+)] to synthesize sn-glycerol 3-phosphate. Second, the mitochondrial outer membrane enzyme glycerol-3-phosphate acyltransferase esterifies an acyl-group to the sn-1 position of sn-glycerol 3-phosphate to form 1-acyl-sn-glycerol 3-phosphate (lysophosphatidic acid or LPA). Third, the enzyme 1-acyl-sn-glycerol-3-phosphate acyltransferase converts LPA into phosphatidic acid (PA or 1,2-diacyl-sn-glycerol 3-phosphate) by esterifying an acyl-group to the sn-2 position of the glycerol backbone. PA is then transferred to the inner mitochondrial membrane to continue cardiolipin synthesis. Fourth, magnesium-dependent phosphatidate cytidylyltransferase catalyzes the conversion of PA into CDP-diacylglycerol. Fifth, CDP-diacylglycerol--glycerol-3-phosphate 3-phosphatidyltransferase synthesizes phosphatidylglycerophosphate (PGP). Sixth, phosphatidylglycerophosphatase and protein-tyrosine phosphatase dephosphorylates PGP to form phosphatidylglycerol (PG). Last, cardiolipin synthase catalyzes the synthesis of cardiolipin by transferring a phosphatidyl group from a second CDP-diacylglycerol to PG. It requires a divalent metal cation cofactor.

References
PMID 3027100, PMID 3755721, PMID 3015943, PMID 1721057, PMID 16682971, PMID 16141072